Lysine biosynthesis in Clostridium botulinum (strain Alaska E43 / Type E3)
Subsystem of Path2Models BMID000000141657, a genome-scale metabolic model of Clostridium botulinum (strain Alaska E43 / Type E3). It holds 21 reactions and 33 genes.
The model assigns no subsystems; reactions are grouped by the KEGG pathway of their KEGG reaction, so a group may be only a fragment of its pathway. Arrows are two-way because the pipeline did not curate directions.

1. ATP:L-aspartate 4-phosphotransferase, EC 2.7.2.4
   ATP + L-aspartate(1-) <-> 4-phosphonato-L-aspartic acid(2-) + ADP  (intracellular)
   Genes: CLH_0981 or CLH_1233 or MetaCyc_GHKO_977_MONOMER or MetaCyc_GHKO_1229_MONOMER

2. L-Aspartate-4-semialdehyde:NADP+ oxidoreductase (phosphorylating), EC 1.2.1.11
   H(+) + 4-phosphonato-L-aspartic acid(2-) + NADPH <-> L-aspartate 4-semialdehyde + NADP(+) + phosphate  (intracellular)
   Genes: CLH_2255 or MetaCyc_GHKO_2247_MONOMER

3. L-Homoserine:NAD+ oxidoreductase, EC 1.1.1.3
   H(+) + NADH(2-) + L-aspartate 4-semialdehyde <-> L-homoserine zwitterion + NAD(+)  (intracellular)
   Genes: CLH_0975

4. L-homoserine:NADP+ oxidoreductase, EC 1.1.1.3
   H(+) + L-aspartate 4-semialdehyde + NADPH <-> L-homoserine zwitterion + NADP(+)  (intracellular)
   Genes: CLH_0975 or MetaCyc_GHKO_971_MONOMER

5. 2,3,4,5-Tetrahydrodipicolinate:NADP+ oxidoreductase, EC 1.3.1.26
   H(+) + NADPH + (S)-2,3-dihydrodipicolinate <-> (S)-2,3,4,5-tetrahydrodipicolinate(2-) + NADP(+)  (intracellular)
   Genes: CLH_2257

6. meso-2,6-diaminoheptanedioate:NADP+ oxidoreductase (deaminating), EC 1.4.1.16
   H2O + NADP(+) + meso-2,6-diaminopimelic acid dizwitterion <-> H(+) + NH4(+) + (S)-2-amino-6-oxopimelate + NADPH  (intracellular)
   Genes: CLH_2749 or MetaCyc_GHKO_2740_MONOMER

7. R04336, EC 3.5.99.-
   H(+) + H2O + (S)-2,3,4,5-tetrahydrodipicolinate(2-) <-> (S)-2-amino-6-oxopimelate  (intracellular)

8. 2,3,4,5-Tetrahydrodipicolinate:NAD+ oxidoreductase, EC 1.3.1.26
   H(+) + NADH(2-) + (S)-2,3-dihydrodipicolinate <-> (S)-2,3,4,5-tetrahydrodipicolinate(2-) + NAD(+)  (intracellular)
   Genes: CLH_2257

9. N6-(L-1,3-Dicarboxypropyl)-L-lysine:NAD+ oxidoreductase (L-lysine-forming), EC 1.5.1.7
   H2O + L-saccharopine + NAD(+) <-> H(+) + NADH(2-) + 2-oxoglutarate + L-lysinium(1+)  (intracellular)
   Genes: CLH_0948 or MetaCyc_GHKO_944_MONOMER

10. N-Succinyl-L-2,6-diaminoheptanedioate:2-oxoglutarate amino-transferase, EC 2.6.1.17
   L-2-succinylamino-6-oxoheptanedioate(3-) + L-glutamate <-> N-(3-carboxylatopropionyl)-LL-2,6-diaminopimelate(2-) + 2-oxoglutarate  (intracellular)
   Genes: CLH_2870

11. acetyl-CoA:2-oxoglutarate C-acetyltransferase (thioester-hydrolysing, carboxymethyl forming), EC 2.3.3.14, 4.1.3.21
   H2O + 2-oxoglutarate + acetyl-CoA(4-) <-> H(+) + (2R)-homocitrate + CoA  (intracellular)
   Genes: CLH_0112 or MetaCyc_GHKO_111_MONOMER

12. 2-Hydroxybutane-1,2,4-tricarboxylate hydro-lyase, EC 4.2.1.114, 4.2.1.36, 4.2.1.79
   H2O + but-1-ene-1,2,4-tricarboxylate <-> (2R)-homocitrate  (intracellular)
   Genes: CLH_0113

13. R04467, EC 2.6.1.-
   (S)-2-acetamido-6-oxopimelate(2-) + L-glutamate <-> N-acetyl-LL-2,6-diaminopimelate(1-) + 2-oxoglutarate  (intracellular)

14. N6-Acetyl-LL-2,6-diaminoheptanedioate amidohydrolase, EC 3.5.1.47
   acetate + (2S,6S)-2,6-diaminopimelic acid dizwitterion <-> N-acetyl-LL-2,6-diaminopimelate(1-) + H2O  (intracellular)
   Genes: MetaCyc_GHKO_2594_MONOMER

15. meso-2,6-diaminoheptanedioate carboxy-lyase (L-lysine-forming), EC 4.1.1.20
   H(+) + meso-2,6-diaminopimelic acid dizwitterion <-> CO(2) + L-lysinium(1+)  (intracellular)
   Genes: CLH_3039 or MetaCyc_GHKO_3030_MONOMER

16. Succinyl-CoA:2,3,4,5-tetrahydropyridine-2,6-dicarboxylate N-succinyltransferase, EC 2.3.1.117
   H2O + (S)-2,3,4,5-tetrahydrodipicolinate(2-) + succinyl-CoA(5-) <-> CoA + L-2-succinylamino-6-oxoheptanedioate(3-)  (intracellular)
   Genes: CLH_2265

17. Acetyl-CoA:L-2,3,4,5-tetrahydrodipicolinate N2-acetyltransferase, EC 2.3.1.89
   H2O + acetyl-CoA(4-) + (S)-2,3,4,5-tetrahydrodipicolinate(2-) <-> CoA + (S)-2-acetamido-6-oxopimelate(2-)  (intracellular)
   Genes: MetaCyc_GHKO_2257_MONOMER

18. L-aspartate-4-semialdehyde hydro-lyase [adding pyruvate and cyclizing; (2S,4S)-4-hydroxy-2,3,4,5-tetrahydrodipicolinate-forming], EC 4.3.3.-, 4.3.3.7
   pyruvate + L-aspartate 4-semialdehyde <-> H(+) + H2O + (4S)-4-hydroxy-2,3,4,5-tetrahydro-(2S)-dipicolinate  (intracellular)
   Genes: CLH_2256 or CLH_3270 or MetaCyc_GHKO_2248_MONOMER or MetaCyc_GHKO_3032_MONOMER or MetaCyc_GHKO_3259_MONOMER

19. UDP-N-acetylmuramoyl-L-alanyl-D-glutamyl-meso-2,6-diaminoheptanedioate:D-alanyl-D-alanine ligase(ADP-forming), EC 6.3.2.10, 6.3.2.15
   H(+) + UDP-N-acetylmuramoyl-L-alanyl-D-glutamyl-6-carboxy-L-lysyl-D-alanyl-D-alanine + ADP + phosphate <-> UDP-N-acetylmuramoyl-L-alanyl-D-gamma-glutamyl-meso-2,6-diaminoheptanedioate(4-) + ATP + D-alanyl-D-alanine  (intracellular)
   Genes: CLH_2209 or MetaCyc_GHKO_2201_MONOMER

20. UDP-N-acetylmuramoyl-L-alanyl-D-glutamate:(L)-meso-2,6-diaminoheptanedioate gamma-ligase (ADP-forming), EC 6.3.2.13
   H(+) + UDP-N-acetylmuramoyl-L-alanyl-D-gamma-glutamyl-meso-2,6-diaminoheptanedioate(4-) + ADP + phosphate <-> ATP + meso-2,6-diaminopimelic acid dizwitterion + UDP-N-acetylmuramoyl-L-alanyl-D-glutamate(4-)  (intracellular)
   Genes: CLH_2210 or MetaCyc_GHKO_2202_MONOMER

21. LL-2,6-Diaminoheptanedioate 2-epimerase, EC 5.1.1.7
   (2S,6S)-2,6-diaminopimelic acid dizwitterion <-> meso-2,6-diaminopimelic acid dizwitterion  (intracellular)
   Genes: CLH_2193 or MetaCyc_GHKO_2185_MONOMER